One subsystem of AGORA2 Klebsiella pneumoniae PR04, a genome-scale metabolic model of Klebsiella pneumoniae PR04, version 2.01: 5 reactions and 7 genes.
Reactions are grouped by the subsystem they have in other AGORA2 strains.

reaction | equation | compartment | EC | gene rule | PMID
GD1b synthase | CMP-N-acetyl-beta-neuraminate(2-) + ganglioside GM1 <-> CMP + GD1b + H+ | cytoplasm | - | WP_004144656.1 or G421_RS04145 | -
GD2 synthase | N-Acetyl-D-galactosaminyl-1,4-beta-N-acetylneuraminyl-2,3-alpha-D- galactosyl-1,4-beta-D-glucosylceramide + CMP-N-acetyl-beta-neuraminate(2-) <-> CMP + GD2 + H+ | cytoplasm | - | G421_RS04145 or WP_004144656.1 | -
GQ1 synthase | CMP-N-acetyl-beta-neuraminate(2-) + GT1a <-> CMP + GQ1 + H+ | cytoplasm | - | G421_RS04145 or WP_004144656.1 | -
GT1b synthase | CMP-N-acetyl-beta-neuraminate(2-) + N-acetylneuraminosyl-D-galactosyl-N-acetyl-D-galactosaminyl-(N-acetylneuraminosyl)-D-galactosyl-D-glucosylceramide dianion <-> CMP + GT1b + H+ | cytoplasm | - | G421_RS04145 or WP_004144656.1 | -
Sialidase, Cytosol (Neu2) | GT1b + H2O -> N-acetylneuraminate + GD1b | cytoplasm | - | G421_RS13980 or G421_RS25415 or G421_RS15730 or WP_038807702.1 or WP_004149636.1 | -

Subsystem: O-glycan degradation